One subsystem of AGORA2 Helicobacter pylori R32b, a genome-scale metabolic model of Helicobacter pylori R32b, version 2.01: 8 reactions and 10 genes.
Reactions are grouped by the subsystem they have in other AGORA2 strains.

1. D-Fructose 1-Phosphate D-Glyceraldehyde-3-Phosphate-Lyase, EC 4.1.2.13
   D-Fructose 1-phosphate <-> Dihydroxyacetone phosphate + D-Glyceraldehyde  (cytoplasm)
   Genes: OUG_RS06785

2. Mannose-1-Phosphate Guanylyltransferase (GDP), EC 2.7.7.22
   GDP + H+ + D-Mannose 1-phosphate -> GDP-alpha-D-mannose(2-) + phosphate  (cytoplasm)
   Genes: OUG_RS03420 or OUG_RS03420

3. GDP-D-Mannose Dehydratase, EC 4.2.1.47
   GDP-alpha-D-mannose(2-) -> GDP-4-dehydro-6-deoxy-alpha-D-mannose(2-) + H2O  (cytoplasm)
   Genes: OUG_RS03425 or WP_000659831.1

4. GDP-L-Fucose Synthase, EC 1.1.1.271
   GDP-4-dehydro-6-deoxy-alpha-D-mannose(2-) + H+ + NADPH -> GDP-L-fucose(2-) + NADP+  (cytoplasm)
   Genes: OUG_RS03430

5. Phosphomannomutase, EC 5.4.2.8
   D-Mannose 1-phosphate <-> D-Mannose 6-phosphate  (cytoplasm)
   Genes: OUG_RS09470

6. Mannose-6-Phosphate Isomerase, EC 5.3.1.8
   D-Mannose 6-phosphate <-> D-Fructose 6-phosphate  (cytoplasm)
   Genes: OUG_RS03420

7. salicylaldehyde:NAD+ oxidoreductase
   H2O + NAD+ + Salicylaldehyde <-> 2 H+ + NADH + Salicylic acid, o-Hydroxybenzoic acid  (cytoplasm)
   Genes: WP_000860915.1 or OUG_RS08845

8. xylose isomerase, EC 5.3.1.5
   D-glucose <-> D-Fructose  (cytoplasm)
   Genes: OUG_RS08720 or WP_000957638.1

Subsystem: Fructose and mannose metabolism